Lactobacillus plantarum strain CIP104448 (Tjmoutinho/Lactobacillus): Geraniol degradation
Organism: Lactiplantibacillus plantarum
3 reactions and 1 gene.
The model file names no subsystems; reactions are grouped by the subsystem or pathway that their identifiers have in BiGG, VMH, KEGG or MetaCyc, so a group may be only a fragment of its pathway.

1. rxn07875 (rxn07875_c), EC 1.2.1.-, 1.2.1.86
   H2O + NAD + Geranial <-> NADH + 2 H+ + Geranic acid  (cytosol)
   Genes: 1590_._145_._peg_._1533

2. rxn07876 (rxn07876_c), EC 1.2.1.-
   H2O + NAD + (R)-(+)-Citronellal <-> NADH + 2 H+ + Citronellate  (cytosol)
   Genes: 1590_._145_._peg_._1533

3. rxn07885 (rxn07885_c), EC 1.2.1.-
   H2O + NAD + (S)-(-)-Citronellal <-> NADH + 2 H+ + Citronellate  (cytosol)
   Genes: 1590_._145_._peg_._1533